One subsystem of v4.1.2 (Halion1/dFBA-Y.lipo), a genome-scale metabolic model of Yarrowia lipolytica: 3 reactions and 3 genes.

1. 2-aceto-2-hydroxybutanoate synthase, EC 2.2.1.6
   2-oxobutanoate + H+ + pyruvate → (S)-2-acetyl-2-hydroxybutanoate + CO2  (mitochondrion)
   Genes: YALI0C00253g or (YALI0C09636g and YALI0C00253g)
   Evidence: PMID 8972574
   Note: Reaction included due to orthology and bidirectional BLAST with S. cerevisiae gene, added by getModelFromHomology, manual curated grRules

2. 3-isopropylmalate dehydrogenase, EC 1.1.1.85
   (2R,3S)-3-isopropylmalate + NAD → (2S)-2-isopropyl-3-oxosuccinate + H+ + NADH  (cytoplasm)
   Genes: YALI0C00407g
   Evidence: PMID 6297759
   Note: Identified by MENECO to produce biomass components

3. acetolactate synthase, EC 2.2.1.6
   H+ + 2 pyruvate → 2-acetyllactic acid + CO2  (mitochondrion)
   Genes: YALI0C00253g or (YALI0C09636g and YALI0C00253g)
   Evidence: PMID 8972574
   Note: Reaction included due to orthology and bidirectional BLAST with S. cerevisiae gene, added by getModelFromHomology, manual curated grRules

Genes: YALI0C00253g, YALI0C09636g, YALI0C00407g

Subsystem: C5-Branched dibasic acid metabolism